AGORA2 Escherichia coli KTE130: Glutamate metabolism
Organism: Escherichia coli KTE130
12 reactions and 22 genes.

1. D-Glutamate hydro-lyase (cyclizing) (GLUHL)
   D-Glutamate ⇌ 5-Oxo-D-proline + Water  (cytosol)
   Genes: A1YG_RS07345

2. glutamate racemase (GLUR), EC 5.1.1.3
   D-Glutamate ⇌ L-glutamate  (cytosol)
   Genes: 1182715.3.5055.peg

3. 4-aminobutyrate transaminase (ABTAr), EC 2.6.1.19
   4-Aminobutanoate + 2-Oxoglutarate ⇌ L-glutamate + Succinic semialdehyde  (cytosol)
   Genes: A1YG_RS07200 or A1YG_RS14550

4. L-Alanine Transaminase (ALATA_L), EC 2.6.1.2
   2-Oxoglutarate + L-alanine ⇌ L-glutamate + Pyruvate  (cytosol)
   Genes: 1182715.3.3179.peg

5. ATP:L-glutamate 1-phosphotransferase (G1PT)
   ATP + L-glutamate + proton ⇌ ADP + L-Glutamyl 1-phosphate  (cytosol)
   Genes: A1YG_RS05845 or WP_000111269.1

6. Glutamine Synthetase (GLNS), EC 6.3.1.2
   ATP + L-glutamate + Ammonium → ADP + L-glutamine + proton + hydrogenphosphate  (cytosol)
   Genes: 1182715.3.4951_18.peg

7. glutaminase (GLUN), EC 1.4.1.13, 1.4.7.1, 3.5.1.2, 3.5.1.38, 4.3.3.6, 6.3.4.2, 6.3.5.2, 6.3.5.4, 6.3.5.5
   L-glutamine + Water → L-glutamate + Ammonium  (cytosol)
   Genes: 1182715.3.1084.peg or 1182715.3.2257.peg

8. Glutamate Decarboxylase (GLUDC), EC 4.1.1.15
   L-glutamate + proton → 4-Aminobutanoate + Carbon dioxide  (cytosol)
   Genes: (A1YG_RS02470 or A1YG_RS13595) or (WP_001295380.1 or WP_000978651.1)

9. L-Glutamate:NADP+ oxidoreductase (transaminating) (GLUOX), EC 1.4.1.13
   2 L-glutamate + Nicotinamide adenine dinucleotide phosphate ⇌ 2-Oxoglutarate + L-glutamine + proton + Nicotinamide adenine dinucleotide phosphate - reduced  (cytosol)
   Genes: (A1YG_RS07285 or A1YG_RS03965) and A1YG_RS03970

10. glutamate synthase (NADH2) (GLUSx), EC 1.4.1.13
   2-Oxoglutarate + L-glutamine + proton + Nicotinamide adenine dinucleotide - reduced → 2 L-glutamate + Nicotinamide adenine dinucleotide  (cytosol)
   Genes: 1182715.3.3537_2.peg or 1182715.3.3796_2.peg or 1182715.3.4250_1.peg or 1182715.3.4251_2.peg

11. 1-pyrroline-5-carboxylate dehydrogenase (P5CD), EC 1.5.1.12
   1-Pyrroline-5-carboxylate + 2 Water + Nicotinamide adenine dinucleotide → L-glutamate + proton + Nicotinamide adenine dinucleotide - reduced  (cytosol)
   Genes: A1YG_RS16100

12. 1-pyrroline-5-carboxylate dehydrogenase (PUTA3), EC 1.5.1.12
   L-Glutamate 5-semialdehyde + Water + Nicotinamide adenine dinucleotide → L-glutamate + 2 proton + Nicotinamide adenine dinucleotide - reduced  (cytosol)
   Genes: A1YG_RS16100